AGORA2 Escherichia coli 99 0814: Taurine and hypotaurine metabolism
Organism: Escherichia coli 99 0814
3 reactions and 7 genes.

reaction | equation | compartment | EC | gene rule | PMID
LCYSTCBOXL: 3-Sulfoalanine Carboxy-Lyase | L-cysteate(1-) + H+ → CO2 + Taurine | cytosol | 4.1.1.15, 4.1.1.29 | WP_000978640.1 or WP_001295380.1 | -
TAUAT: L-arginine:taurine amidinotransferase | L-arginine + Taurine ⇌ Ornithine + Taurocyamine | cytosol | - | BC51_RS00080 or BC51_RS09420 or BC51_RS19485 or BC51_RS18550 | -
r0381: Hypotaurine:NAD+ Oxidoreductase | H2O + Hypotaurine + NAD+ ⇌ H+ + NADH + Taurine | cytosol | - | WP_000160811.1 | -

Genes: WP_000978640.1, WP_001295380.1, BC51_RS00080, BC51_RS09420, BC51_RS19485, BC51_RS18550, WP_000160811.1